One subsystem of filtered-Reactions.tbl (DriesClose/Validation-PaRMMoSaHN), a genome-scale metabolic model of an organism or community that the file does not name: 4 reactions and 2 genes.

reaction | equation | compartment | EC | gene rule | PMID
5,10-methylenetetrahydrofolate:NADP+ oxidoreductase | NADP + 5-10-Methylenetetrahydrofolate ⇌ NADPH + 5-10-Methenyltetrahydrofolate | cytosol | 1.5.1.5 | BPNJPA_09025 | -
5,10-Methenyltetrahydrofolate 5-hydrolase(decyclizing) | H2O + 5-10-Methenyltetrahydrofolate ⇌ H+ + 10-Formyltetrahydrofolate | cytosol | 3.5.4.9 | BPNJPA_09025 | -
5,10-Methylenetetrahydrofolate:glycine hydroxymethyltransferase | H2O + Glycine + 5-10-Methylenetetrahydrofolate ⇌ L-Serine + Tetrahydrofolate | cytosol | 2.1.2.1 | BPNJPA_09580 | -
5,10-methylenetetrahydromethanopterin:glycine hydroxymethyltransferase | L-Serine + H4MPT → H2O + Glycine + 5,10-Methylenetetrahydromethanopterin | cytosol | 2.1.2.1 | BPNJPA_09580 | - Closed in the default model.

Subsystem: folate transformations I